One subsystem of AGORA2 Escherichia coli 8 0569, a genome-scale metabolic model of Escherichia coli 8 0569, version 2.01: 5 reactions and 2 genes.

reaction | equation | compartment | EC | gene rule | PMID
GD1b synthase | CMP-N-acetyl-beta-neuraminate(2-) + ganglioside GM1 <=> CMP + GD1b + H+ | cytosol | - | BC17_RS19575 | -
GD2 synthase | N-Acetyl-D-galactosaminyl-1,4-beta-N-acetylneuraminyl-2,3-alpha-D- galactosyl-1,4-beta-D-glucosylceramide + CMP-N-acetyl-beta-neuraminate(2-) <=> CMP + GD2 + H+ | cytosol | - | BC17_RS19575 | -
GQ1 synthase | CMP-N-acetyl-beta-neuraminate(2-) + GT1a <=> CMP + GQ1 + H+ | cytosol | - | BC17_RS19575 | -
GT1b synthase | CMP-N-acetyl-beta-neuraminate(2-) + N-acetylneuraminosyl-D-galactosyl-N-acetyl-D-galactosaminyl-(N-acetylneuraminosyl)-D-galactosyl-D-glucosylceramide dianion <=> CMP + GT1b + H+ | cytosol | - | BC17_RS19575 | -
Sialidase, Cytosol (Neu2) | GT1b + H2O => N-acetylneuraminate + GD1b | cytosol | - | WP_000871512.1 | -

Subsystem: O-glycan degradation